One subsystem of reduced_model_S36 (LewisLabUCSD/iCHO3K), a genome-scale metabolic model of an organism or community that the file does not name: 28 reactions and 26 genes.

1. adenosylmethionine decarboxylase, EC 4.1.1.50
   H+ + s-adenosyl-l-methionine => s-adenosylmethioninamine + co2  (cytosol)
   Genes: Amd1 or LOC100769515

2. L-Ornithine Carboxy-Lyase (Putrescine-Forming)
   H+ + ornithine => co2 + putrescine  (extracellular space)
   Genes: Odc1

3. 5'-methylthioadenosine phosphorylase, EC 2.4.2.28
   phosphate + 5-methylthioadenosine => 5-methylthio-5-deoxy-d-ribose 1-phosphate + adenine  (cytosol)
   Genes: Mtap

4. 5-methylthioribose-1-phosphate isomerase, EC 5.3.1.23
   5-methylthio-5-deoxy-d-ribose 1-phosphate <=> 5-methylthio-5-deoxy-d-ribulose 1-phosphate  (cytosol)
   Genes: Mri1

5. 5-Methylthio-5-deoxy-D-ribulose 1-phosphate dehydratase, EC 4.2.1.109
   5-methylthio-5-deoxy-d-ribulose 1-phosphate => h2o + 2,3-diketo-5-methylthio-1-phosphopentane  (cytosol)
   Genes: Apip

6. Enolase-phosphatase E1, EC 3.1.3.77
   h2o + 2,3-diketo-5-methylthio-1-phosphopentane => H+ + 1,2-dihydroxy-5-(methylthio)pent-1-en-3-one + phosphate  (cytosol)
   Genes: Enoph1

7. 1;2-dihydroxy-3-keto-5-methylthiopentene dioxygenase, EC 1.13.11.54
   o2 + 1,2-dihydroxy-5-(methylthio)pent-1-en-3-one => H+ + 2-keto-4-methylthiobutyrate + formate  (cytosol)
   Genes: Adi1 or LOC100754671

8. 2-keto-4-methylthiobutyrate transamination
   2 H+ + l-glutamine + 2-keto-4-methylthiobutyrate => l-glutamate(1-) + l-methionine  (cytosol)

9. Nitric Oxide Synthase (NO forming), EC 1.14.13.39
   2 o2 + NADPH + 2 n-(omega)-hydroxyarginine => 2 l-citrulline + H+ + 2 h2o + NADP+ + 2 nitric oxide  (cytosol)
   Genes: Nos1 or Nos2 or Nos3

10. Spermine oxidase
   h2o + o2 + spermine c10h30n4 => hydrogen peroxide + spermidine + beta-aminopropion aldehyde  (cytosol)
   Genes: Smox

11. Spermidine acetyltransferase
   acetyl-coa + spermidine => H+ + CoA + n1-acetylspermidine  (cytosol)
   Genes: Sat2 or Sat1

12. L-glutamate 5-semialdehyde dehydratase, reversible, mitochondrial
   l-glutamate 5-semialdehyde => h2o + H+ + 1-pyrroline-5-carboxylate  (mitochondrion)

13. pyrroline-5-carboxylate reductase (m), EC 1.5.1.2
   2 H+ + NADPH + 1-pyrroline-5-carboxylate => l-proline + NADP+  (mitochondrion)
   Genes: Pycr1 or Pycr2

14. L-Proline, 2-Oxoglutarate:Oxygen Oxidoreductase (4-Hydroxylating)
   2-oxoglutarate + o2 + l-proline => co2 + trans 4 hydroxy l proline c5h9no3 + succinate  (mitochondrion)
   Genes: P4ha2 or P4ha1 or P4ha3

15. trans-4-Hydroxy-L-proline:NAD+ 5-oxidoreductase Arginine and proline metabolism EC:1.5.1.2, EC 1.5.1.12
   NAD+ + trans 4 hydroxy l proline c5h9no3 <=> 2 H+ + NADH + l 1 pyrroline 3 hydroxy 5 carboxylate c5h6no3  (mitochondrion)
   Genes: Pycr1 or Pycr2

16. trans-4-Hydroxy-L-proline:NAD+ 5-oxidoreductase Arginine and proline metabolism EC:1.5.1.2, EC 1.5.1.12
   trans 4 hydroxy l proline c5h9no3 + NADP+ <=> 2 H+ + l 1 pyrroline 3 hydroxy 5 carboxylate c5h6no3 + NADPH  (mitochondrion)
   Genes: Pycr1 or Pycr2

17. L-1-Pyrroline-3-hydroxy-5-carboxylate:NADP+ oxidoreductase Arginine and proline metabolism EC:1.5.1.12, EC 1.2.1.88
   2 h2o + l 1 pyrroline 3 hydroxy 5 carboxylate c5h6no3 + NADP+ <=> H+ + l erythro 4 hydroxyglutamate c5h8no5 + NADPH  (mitochondrion)
   Genes: Aldh4a1

18. L-erythro-4-Hydroxyglutamate:2-oxoglutarate aminotransferase 2, mitochondrial
   oxaloacetate + l erythro 4 hydroxyglutamate c5h8no5 => l-aspartate(1-) + 4 hydroxy 2 oxoglutarate c5h4o6  (mitochondrion)
   Genes: Got2

19. 2-dehydro-3-deoxy-phosphogluconate aldolase, mitochondrial, EC 4.1.3.16, 4.1.3.42
   4 hydroxy 2 oxoglutarate c5h4o6 <=> glyoxylate + pyruvate  (mitochondrion)
   Genes: Hoga1

20. L-erythro-4-Hydroxyglutamate:2-oxoglutarate aminotransferase, mitochondrial, EC 2.6.1.23
   2-oxoglutarate + l erythro 4 hydroxyglutamate c5h8no5 => l-glutamate(1-) + 4 hydroxy 2 oxoglutarate c5h4o6  (mitochondrion)
   Genes: Got2

21. proline oxidase (NAD), mitochondrial, EC 1.5.1.2, 1.5.99.8
   l-proline + ubiquinone-10 => H+ + 1-pyrroline-5-carboxylate + ubiquinol-10  (mitochondrion)
   Genes: Prodh or Prodh2

22. pyrroline-5-carboxylate reductase (m), EC 1.5.1.2, 1.5.99.8
   2 H+ + NADH + 1-pyrroline-5-carboxylate => NAD+ + l-proline  (mitochondrion)
   Genes: Pycr1 or Pycr2

23. Proline dehydrogenase (m), EC 1.5.-.-, 1.5.99.8
   l-proline + FAD => H+ + 1-pyrroline-5-carboxylate + FADH2  (mitochondrion)
   Genes: Prodh or Prodh2

24. L-Proline, 2-Oxoglutarate:Oxygen Oxidoreductase (4-Hydroxylating)
   o2 + 2-oxoglutarate + l-proline => co2 + trans 4 hydroxy l proline c5h9no3 + succinate  (cytosol)
   Genes: P4ha2 or P4ha1 or P4ha3

25. trans-4-Hydroxy-L-proline:NAD+ 5-oxidoreductase Arginine and proline metabolism EC:1.5.1.2
   NAD+ + trans 4 hydroxy l proline c5h9no3 <=> 2 H+ + NADH + l 1 pyrroline 3 hydroxy 5 carboxylate c5h6no3  (cytosol)
   Genes: Pycr2 or Pycr1

26. trans-4-Hydroxy-L-proline:NADP+ 5-oxidoreductase Arginine and proline metabolism EC:1.5.1.2
   NADP+ + trans 4 hydroxy l proline c5h9no3 <=> 2 H+ + l 1 pyrroline 3 hydroxy 5 carboxylate c5h6no3 + NADPH  (cytosol)
   Genes: Pycr2 or Pycr1

27. pyrroline-5-carboxylate reductase, EC 1.5.1.2
   2 H+ + 1-pyrroline-5-carboxylate + NADPH => NADP+ + l-proline  (cytosol)
   Genes: Pycr2 or Pycr3

28. Proline dehydrogenase, EC 1.5.-.-, 1.5.99.8
   l-proline + FAD => H+ + 1-pyrroline-5-carboxylate + FADH2  (cytosol)
   Genes: Prodh2

Genes: Amd1, LOC100769515, Adi1, LOC100754671, Hoga1, Got2, Enoph1, Odc1, P4ha2, P4ha1, P4ha3, Pycr1, Pycr2, Apip, Mtap, Mri1, Nos1, Nos2, Nos3, Pycr3, Prodh, Prodh2, Aldh4a1, Sat2, Sat1, Smox

Subsystem: ARGININE AND PROLINE METABOLISM